515619.6 (emmamglass/Bacterial_Pathogens_GENRE_Database): Pentose and glucuronate interconversions
Organism: Agathobacter rectalis ATCC 33656
9 reactions and 8 genes.
The model file names no subsystems; reactions are grouped by the subsystem or pathway that their identifiers have in BiGG, VMH, KEGG or MetaCyc, so a group may be only a fragment of its pathway.
Identifiers like ppy:PPE_00921 are KEGG genes, often of other species, which seem to stand in for this genome's matching genes.

- NADP + beta-D-Xylose ⇌ D-Xylonolactone + NADPH + H+ in the cytosol. D-xylose:NADP+ 1-oxidoreductase (EC 1.1.1.179), encoded by ppy:PPE_00921.
- alpha-D-Ribulose + ATP ⇌ ADP + H+ + D-Ribulose5-phosphate in the cytosol. ATP:D-ribulose 5-phosphotransferase (EC 2.7.1.16), encoded by lpl:lp_3556.
- L-Ribulose + ATP ⇌ L-ribulose-5-phosphate + ADP + H+ in the cytosol. ATP:L-ribulose 5-phosphotransferase (EC 2.7.1.16), encoded by lpl:lp_3556.
- L-ribulose-5-phosphate ⇌ D-Xylulose5-phosphate in the cytosol. L-ribulose-5-phosphate 4-epimerase (EC 5.1.3.4), encoded by ere:EUBREC_0669.
- D-Lyxulose + ATP ⇌ ADP + H+ + D-Xylulose5-phosphate in the cytosol. Xylulokinase (EC 2.7.1.17), encoded by ere:EUBREC_2559.
- Pectin + H2O ⇌ Methanol + Pectate in the cytosol. Pectin pectylhydrolase (EC 3.1.1.11), encoded by run:DR864_19980.
- D-Altronate + NAD ⇌ D-Tagaturonate + NADH + H+ in the cytosol. D-Altronate:NAD+ 3-oxidoreductase (EC 1.1.1.58), encoded by sbu:SpiBuddy_3010.
- 2-Dehydro-3-deoxy-D-xylonate ⇌ Glycolaldehyde + Pyruvate in the cytosol. 2-Dehydro-3-Deoxy-D-Pentonate Glycolaldehyde-Lyase (Pyruvate-Forming) (EC 4.1.2.28), encoded by lrs:PX52LOC_00995.
- Xylitol + NAD ⇌ NADH + H+ + D-Lyxulose in the cytosol. 2,3-cis-polyol(DPN) dehydrogenase (C3-5) (EC 1.1.1.9), encoded by ere:EUBREC_1410.

Genes: ppy:PPE_00921, lpl:lp_3556, run:DR864_19980, sbu:SpiBuddy_3010, lrs:PX52LOC_00995, ere:EUBREC_0669, ere:EUBREC_2559, ere:EUBREC_1410